Reactions with no subsystem in Corynebacterium ulcerans
Subsystem of 65058.66 (emmamglass/PATHGENN), a genome-scale metabolic model of Corynebacterium ulcerans. It holds 86 reactions and 75 genes.
Identifiers like cul:CULC22_01480 are KEGG genes, often of other species, which seem to stand in for this genome's matching genes.

reaction | equation | compartment | EC | gene rule | PMID
Histidinol dehydrogenase | H2O + 2 NAD + L-Histidinol ⇌ 2 NADH + 3 H+ + L-Histidine | cytosol | 1.1.1.23 | cul:CULC22_01480 | -
Protein biosynthesis | 0.5 L-Alanine + 0.25 L-Arginine + 0.5 L-Asparagine + 0.5 L-Aspartate + 0.05 L-Cysteine + 0.25 L-Glutamine + 0.5 L-Glutamate + 0.5 Glycine + 0.05 L-Histidine + 0.5 L-Isoleucine + 0.5 L-Leucine + 0.5 L-Lysine + 0.25 L-Methionine + 0.5 L-Phenylalanine + 0.25 L-Proline + 0.5 L-Serine + 0.5 L-Threonine + 0.05 L-Tryptophan + 0.25 L-Tyrosine + 0.5 L-Valine + H2O + 20 ATP → Protein biosynthesis + 20 ADP + 20 Phosphate | cytosol | - | - | -
Biomass Reaction | 0.4 Protein biosynthesis + 0.15 RNA transcription + 0.05 DNA replication + 0.05 Lipid + 0.2 Cell Wall polymer + 0.2 Cofactor Pool + 20 H2O + 20 ATP → Biomass + 20 ADP + 20 Phosphate | cytosol | - | - | -
Pled | 2 GTP ⇌ cdiGMP + 2 PPi + 2 H+ | cytosol | 2.7.7.65 | metm:MSMTP_1866 or orm:HTY61_05640 or scl:sce8626 or rgr:FZ934_05065 or pcay:FRD00_14370 | -
Cytochrome C Oxidase | O2 + 4 Cytochrome c2+ + 4 H+ ⇌ 4 Cytochrome c3+ + 2 H2O | cytosol | 1.7.2.1, 1.9.3.1 | pbh:AAW51_1096 or cul:CULC22_01542 or cul:CULC22_01544 or cul:CULC22_01843 | -
N-Acetylmuramoyl-Ala amidohydrolase | N-Acetylmuramoyl-Ala + H2O ⇌ N-Acetyl-D-muramoate + L-Alanine | cytosol | 3.5.1.28 | lpar:FAM21731_01288 or lvs:LOKVESSMR4R_02160 or ain:Acin_1215 or micg:GJV80_20440 or ocb:CV093_18635 or cul:CULC22_02346 or roc:HF520_02550 | -
Hydrogen Sulfide Nadp Oxidoreductase | H2S + 3 H2O + NADP ⇌ NADPH + 5 H+ + Sulfite | cytosol | - | pkr:AYO71_06785 | -
O3-Acetyl-L-serine acetate-lyase (adding hydrogen sulfide) | O-Acetyl-L-serine + H2S2O3 + trdrd ⇌ Acetate + H+ + Sulfite + L-Cysteine + trdox | cytosol | 2.5.1.47, 2.5.1.49 | cun:Cul210932_0527 or cul:CULC22_01874 | -
Citrate Oxaloacetate-Lyase (Forming Acetate From The Pro-S Carboxymethyl Group Of Citrate) | Citrate ⇌ Acetate + Oxaloacetate | cytosol | 4.1.3.6 | cun:Cul210932_0730 | -
thiazole phosphate synthesis | ATP + L-Tyrosine + L-Cysteine + 1-deoxy-D-xylulose5-phosphate → 4-Hydroxy-benzylalcohol + H2O + CO2 + PPi + AMP + L-Alanine + 2 H+ + 4-Methyl-5--2-phosphoethyl-thiazole | cytosol | - | - | -
4-hydroxy-benzyl-alcohol dehydrogenase | 4-Hydroxy-benzylalcohol + NAD → p-Hydroxybenzaldehyde + NADH + H+ | cytosol | - | - | -
2-dehydro-L-idonate:NADP+ 5-oxidoreductase | 2-Dehydro-D-galactonate + NADP ⇌ 2,5-diketo-D-gluconate + NADPH + H+ | cytosol | 1.1.1.274 | cuc:CULC809_00653 | -
3'(2'),5'-BISPHOSPHATE-NUCLEOTIDASE-RXN | H2O + Adenosine 3-5-bisphosphate → Phosphate + AMP | cytosol | 3.1.3.7 | dal:Dalk_2742 or cue:CULC0102_0787 or kst:KSMBR1_2007 or cun:Cul210932_1455 | -
ATP:adenylylsulfate 3'-phosphotransferase | Adenylylselenate + ATP ⇌ 3'-Phosphoadenylylselenate + ADP + H+ | cytosol | 2.7.1.25 | ipo:Ilyop_2848 or xau:Xaut_1400 or brk:CWS35_01960 or bbt:BBta_6984 | -
Cyanoglycoside glucohydrolase | Cyanoglycoside + H2O ⇌ Cyanohydrin + D-Glucose | cytosol | 3.2.1.21 | mfol:DXT68_14260 | -
tRNA-guanine:queuine tRNA-ribosyltransferase | Base Q + tRNA guanine ⇌ tRNA queuine + Guanine | cytosol | 2.4.2.29 | cuc:CULC809_00187 | -
Monocarboxylic acid amide amidohydrolase | Monocarboxylic acid amide + H2O ⇌ NH3 + Carboxylic acid | cytosol | 3.5.1.4 | vei:Veis_0353 or lagg:B0E33_10030 or cmd:B841_12100 | -
Aconitate Hydratase, Glyoxysome | Citrate ⇌ Isocitrate | cytosol | 4.2.1.3 | cun:Cul210932_1192 | -
rxn03282 | 5beta-Cholestane-3alpha,7alpha,26-triol + NAD ⇌ 3alpha,7alpha-Dihydroxy-5beta-cholestan-26-al + NADH + H+ | cytosol | 1.1.1.1 | nzo:SAMEA4504057_0298 | -
Os03g0599800 protein | UDP-L-arabinofuranose ⇌ UDP-L-arabinose | cytosol | 5.4.99.30 | cun:Cul210932_2180 | -
Plastoquinol:oxidized-plastocyanin oxidoreductase | Plastoquinol-9 + 2 Oxidized plastocyanin ⇌ Plastoquinone A + 2 Reduced plastocyanin + 2 H+ | cytosol | 1.10.9.1 | bfa:Bfae_09350 or nsr:NS506_02730 | -
Plastoquinol:oxidized-plastocyanin oxidoreductase | Plastoquinol-1 + 2 Oxidized plastocyanin ⇌ Plastoquinone-1 + 2 H+ + 2 Reduced plastocyanin | cytosol | 1.10.9.1 | bfa:Bfae_09350 or nsr:NS506_02730 | -
Purine-Nucleoside:Phosphate Ribosyltransferase | Purine + Ribose 1-phosphate → Nebularine + Phosphate | cytosol | 2.4.2.1 | cul:CULC22_00209 | -
Atp:L-Selenomethione S-Adenosyltransferase | H2O + ATP + Selenomethionine ⇌ Se-Adenosylselenomethionine + Phosphate + PPi + H+ | cytosol | 2.5.1.6 | cun:Cul210932_1290 | -
CTP:tRNA cytidylyltransferase | tRNA with a 3' cytidine + CTP ⇌ tRNA with a 3' CC + PPi + H+ | cytosol | 2.7.7.72 | fmo:C4N19_00565 or chu:CHU_2535 | -
ATP:tRNA adenylyltransferase | tRNA with a 3' CC + ATP ⇌ tRNA with a 3' CCA end + PPi + H+ | cytosol | 2.7.7.72 | fmo:C4N19_00565 or chu:CHU_2535 | -
Protein N6 Octanoyl Lysine Sulfur Sulfurtransferase | 2 S + Protein N6-(octanoyl)lysine + S-Adenosyl-L-methionine ⇌ Protein N6-(lipoyl)lysine + L-Methionine + H+ + 5'-Deoxyadenosine | cytosol | - | cun:Cul210932_1630 | -
4-(phosphonooxy)threonine:NAD oxidoreductase | NAD + 4-(Phosphonooxy)-threonine → NADH + CO2 + 3-Amino-2-oxopropyl phosphate | cytosol | 1.1.1.262 | rhj:HZY79_12550 | -
[enzyme]-S-sulfanylcysteine:tRNA-uridine sulfurtransferase(ATP-hydrolysing) | tRNA uridine + C15812 + ATP ⇌ tRNA containing s2U + C15811 + PPi + AMP | cytosol | 2.8.1.4 | cul:CULC22_00927 | -
Reduced-Riboflavin:Nad+ Oxidoreductase | NADH + 2 H+ + Riboflavin ⇌ Reduced riboflavin + NAD | cytosol | 1.5.1.30, 1.5.1.41 | ljf:FI9785_1677 | -
Fadh2:Nad+ Oxidoreductase | NADH + FAD + H+ ⇌ NAD + FADH2 | cytosol | 1.5.1.37 | ljf:FI9785_1677 | -
Acylphosphatase | H2O + 1,3-Bisphospho-D-glycerate → Phosphate + H+ + 3-Phosphoglycerate | cytosol | 3.6.1.7 | cue:CULC0102_1569 | -
(S)-2-Acetolactate pyruvate-lyase (carboxylating) | 2-Hydroxyethyl-ThPP + Pyruvate ⇌ TPP + (2S)-2-hydroxy-2-methyl-3-oxobutanoate | cytosol | 2.2.1.6 | cul:CULC22_00953 or cul:CULC22_00952 | -
(S)-2-Aceto-2-hydroxybutanoate pyruvate-lyase (carboxylating) | 2-Oxobutyrate + 2-Hydroxyethyl-ThPP ⇌ TPP + 2-Aceto-2-hydroxybutanoate | cytosol | 2.2.1.6 | cul:CULC22_00953 or cul:CULC22_00952 | -
2-Acetolactate pyruvate-lyase (carboxylating) | Pyruvate + 2-Hydroxyethyl-ThPP ⇌ TPP + ALCTT | cytosol | 2.2.1.6 | cul:CULC22_00953 or cul:CULC22_00952 | -
Methanol Hydrogen Peroxide Oxidoreductase | Methanol + H2O2 → Formaldehyde + 2 H2O | cytosol | 1.11.1.21, 1.11.1.6, 1.11.1.7 | cul:CULC22_00223 | -
dTDPglucose 4-epimerase | dTDPglucose ⇌ dTDP-galactose | cytosol | 5.1.3.2 | cun:Cul210932_1394 | -
Dihydrolipoamide Dehydrogenase | Dihydrolipoamide + NAD ⇌ Lipoamide + NADH + H+ | cytosol | 1.8.1.4 | ehr:EHR_12850 or lil:LA_2115 or cul:CULC22_00287 or dru:Desru_3401 | -
PYRUVATEDECARB-RXN | Pyruvate + H+ + Lipoamide → S-Acetyldihydrolipoamide + CO2 | cytosol | 1.2.4.1 | cun:Cul210932_1671 | -
Se-Adenosylselenohomocysteine hydrolase | Se-Adenosylselenohomocysteine + H2O ⇌ Selenohomocysteine + Adenosine | cytosol | 3.3.1.1 | cul:CULC22_00571 | -
L-Serine hydro-lyase (adding homocysteine) | L-Serine + Selenohomocysteine ⇌ Selenocystathionine + H2O | cytosol | 4.2.1.22 | cun:Cul210932_0697 | -
Geranylgeranyl Reductase | NADPH + 5 H+ + Geranylgeranyl diphosphate ⇌ NADP + Phytyl diphosphate | cytosol | - | blag:BLTE_02000 | -
Glucose 6-Phosphate Dehydrogenase (G6P-A) | NADP + 6-O-phosphonato-alpha-D-glucopyranose ⇌ NADPH + H+ + 6-phospho-D-glucono-1-5-lactone | cytosol | 1.1.1.49 | cun:Cul210932_1268 | -
Malate Oxidase | O2 + L-Malate → H2O2 + Oxaloacetate | cytosol | 1.1.3.3 | cun:Cul210932_1472 | -
NADH:(quinone-acceptor) oxidoreductase | Vitamin K + NADH + H+ ⇌ Reduced Vitamin K + NAD | cytosol | 1.6.5.2 | emg:BBD33_11400 | -
Zeta Carotene Hydrogen Donor Oxygen Oxidoreductase | Neurosporene + H2 → zeta-Carotene | cytosol | - | aau:AAur_0318 | -
acetyl-CoA:phosphinothricin N-acetyltransferase | L-2-Amino-4-(hydroxymethylphosphinyl)butanoate + Acetyl-CoA ⇌ N-Acetylphinothricin + CoA + H+ | cytosol | 2.3.1.183 | stsi:A4E84_16850 | -
Dolichyl-phosphate-D-mannose:protein O-D-mannosyltransferase | Protein serine + Dolichyl phosphate D-mannose ⇌ O-D-Mannosylprotein + H+ + Dolichyl phosphate | cytosol | 2.4.1.109 | cun:Cul210932_0753 | -
Udp Glucose Nad 6 Oxidoreductase | H2O + NAD + UDP-glucose → NADH + 4 H+ + UDPglucuronate | cytosol | - | cun:Cul210932_2142 | -
R05617_c | 14 Farnesylfarnesylgeraniol + 37 1-4-Dihydroxy-2-naphthoate ⇌ 27 CO2 + 14 PPi + 135 H+ + 47 2dmmq7 | cytosol | - | cul:CULC22_00341 | -
Acyl-CoA:methylmalonyl-CoA C-acyltransferase (decarboxylating, oxoacyl- and enoyl-reducing) | NADPH + 4 H+ + L-methylmalonyl-CoA + Acyl-CoA ⇌ Multi-methyl-branched acyl-CoA + H2O + NADP + CoA + CO2 | cytosol | 2.3.1.111 | goh:B932_3088 or mfj:MFLOJ_16850 | -
Alpha-Amylase, Amy3, Putative / 1,4-Alpha-D-Glucan Glucanohydrolase, Putative | Starch ⇌ Dextrin | cytosol | 3.2.1.1 | cus:CulFRC11_0095 | -
ATP:N-acetyl-D-glucosamine 1-phosphotransferase | ATP + N-Acetyl-beta-D-glucosamine ⇌ 2-acetamido-2-deoxy-1-O-phosphonato-alpha-D-glucopyranose + ADP + H+ | cytosol | 2.7.1.162 | mro:MROS_1678 | -
Peptidoglycan synthesis | Undecaprenyl-diphospho-N-acetylmuramoyl-(N-acetylglucosamine)-L-alanyl-gamma-D-glutamyl-L-lysyl-D-alanyl-D-alanine + Undecaprenyl-diphospho-N-acetylmuramoyl--N-acetylglucosamine-L-ala-D-glu-meso-2-6-diaminopimeloyl-D-ala-D-ala + 4 ATP + H2O → generic peptidoglycan (mass) + Bactoprenyl diphosphate + 0.5 D-Alanine + 4 ADP + 4 Phosphate | cytosol | - | - | -
Gram positive cell wall biosynthesis | 0.05 Teichoic acid + 1.5 generic peptidoglycan (mass) → Cell Wall polymer | cytosol | - | - | -
CYSTATHIONASE-RXN | H2O + (2R)-2-azaniumyl-4-{[(2R)-2-azaniumyl-2-carboxylatoethyl]sulfanyl}butanoate → L-Cysteine + L-Homoserine | cytosol | - | - | -
DNA replication | dATP + 0.5 dCTP + TTP + 0.5 dGTP + 4 ATP + H2O → DNA replication + 4 ADP + 4 Phosphate + PPi | cytosol | - | - | -
Fatty acid biosynthesis (n-C16:0) | 14 NADPH + 13 H+ + Acetoacetyl-ACP + 6 Malonyl-acyl-carrierprotein- → Palmitoyl-ACP + 7 H2O + 14 NADP + 6 CO2 + 6 ACP | cytosol | - | - | -
glycerol-3-phosphate acyltransferase (C16:0) | 2 H+ + Glycerol-3-phosphate + Palmitoyl-ACP → 1-hexadecanoyl-sn-glycerol 3-phosphate + ACP | cytosol | 2.3.1.15 | - | -
1-hexadecanoyl-sn-glycerol 3-phosphate O-acyltransferase (n-C16:0) | 1-hexadecanoyl-sn-glycerol 3-phosphate + H+ + Palmitoyl-ACP → 1,2-dihexadecanoyl-sn-glycerol 3-phosphate + ACP | cytosol | 2.3.1.51 | - | -
Phosphatidate phosphatase (n-C16:0) | H2O + 1,2-dihexadecanoyl-sn-glycerol 3-phosphate → Phosphate + H+ + 1,2-Diacyl-sn-glycerol dihexadecanoyl | cytosol | 3.1.3.4 | - | -
palmitoyl-UDP-glucosyltransferase (monoglucosyl) | 1,2-Diacyl-sn-glycerol dihexadecanoyl + UDP-glucose → Monoglucosyl-1,2 dipalmitoylglycerol + UDP | cytosol | - | - | -
Lipid composition | 0.005 Phosphatidylglycerophosphate ditetradecanoyl + 0.005 Phosphatidylglycerophosphate dihexadecanoyl + 0.005 Phosphatidylglycerol dioctadecanoyl + 0.005 Diglucosyl-1,2 dipalmitoylglycerol + 0.005 Diglucosyl-1,2 dimyristoylglycerol + 0.005 Monoglucosyl-1,2 dipalmitoylglycerol + 0.005 Monoglucosyl-1,2 dimyristoylglycerol → Lipid | cytosol | - | - | -
palmitoyl-UDP-glucosyltransferase (diglucosyl) | UDP-glucose + Monoglucosyl-1,2 dipalmitoylglycerol → UDP + Diglucosyl-1,2 dipalmitoylglycerol | cytosol | - | - | -
CDP-diacylglycerol synthetase (n-C16:0) | CTP + 1,2-dihexadecanoyl-sn-glycerol 3-phosphate → PPi + H+ + CDP-1,2-dihexadecanoylglycerol | cytosol | 2.7.7.41 | - | -
Phosphatidylglycerol synthase (n-C16:0) | CDP-1,2-dihexadecanoylglycerol + Glycerol-3-phosphate → CMP + Phosphatidylglycerophosphate dihexadecanoyl | cytosol | 2.7.8.5 | - | -
4-amino-2-methyl-5-phosphomethylpyrimidine synthetase | H2O + NAD + AIR → NADH + 2 Formate + 3 H+ + 4-Amino-5-phosphomethyl-2-methylpyrimidine | cytosol | - | - | -
Cofactor Pool | 0.005 Mn2+ + 0.005 Na+ + 0.005 Ca2+ + 0.005 K+ + 0.005 BIOT + 0.005 PAN + 0.005 Pyridoxol + 0.005 Folate + 0.005 Nicotinamide + 0.005 ABEE + 0.005 Riboflavin + 0.005 Thiamin + 0.005 Co2+ + 0.005 Mg + 0.005 Fe2+ + 0.005 Cl- + 0.005 Acetyl-CoA + 0.0005 CoA + 0.0005 FAD + 0.005 NAD + 0.005 NADH + 0.005 NADP + 0.005 NADPH + 0.005 ATP + 0.005 ADP + 0.5 Phosphate + 0.005 PPi + 0.005 GTP + 0.005 GDP → Cofactor Pool | cytosol | - | - | -
Fatty Acid Biosynthesis (N-C18:0) | 16 NADPH + 15 H+ + Acetoacetyl-ACP + 7 Malonyl-acyl-carrierprotein- → 8 H2O + 16 NADP + 7 CO2 + 7 ACP + Octadecanoyl-ACP | cytosol | - | - | -
1-octadecanoyl-sn-glycerol 3-phosphate O-acyltransferase (n-C18:0) | 1-octadecanoyl-sn-glycerol 3-phosphate + Octadecanoyl-ACP + 2 H+ → 1,2-dioctadecanoyl-sn-glycerol 3-phosphate + ACP | cytosol | 2.3.1.51 | - | -
CDP-diacylglycerol synthetase (n-C18:0) | CTP + 1,2-dioctadecanoyl-sn-glycerol 3-phosphate → CDP-1,2-dioctadecanoylglycerol + PPi + H+ | cytosol | 2.7.7.41 | - | -
Phosphatidylglycerol synthase (n-C18:0) | Glycerol-3-phosphate + CDP-1,2-dioctadecanoylglycerol → CMP + Phosphatidylglycerophosphate dioctadecanoyl | cytosol | 2.7.8.5 | - | -
phosphatidylglycerol phosphate phosphatase (n-C18:0) | Phosphatidylglycerophosphate dioctadecanoyl + H2O → Phosphate + H+ + Phosphatidylglycerol dioctadecanoyl | cytosol | 3.1.3.27 | - | -
glycerol-3-phosphate acyltransferase (C18:0) | H+ + Glycerol-3-phosphate + Octadecanoyl-ACP → ACP + 1-octadecanoyl-sn-glycerol 3-phosphate | cytosol | 2.3.1.15 | - | -
glycerol-3-phosphate acyltransferase (C14:0) | Glycerol-3-phosphate + Myristoyl-ACP → ACP + 1-tetradecanoyl-sn-glycerol 3-phosphate | cytosol | 2.3.1.15 | - | -
1-tetradecanoyl-sn-glycerol 3-phosphate O-acyltransferase (n-C14:0) | 1-tetradecanoyl-sn-glycerol 3-phosphate + H+ + Myristoyl-ACP → 1,2-ditetradecanoyl-sn-glycerol 3-phosphate + ACP | cytosol | 2.3.1.51 | - | -
Phosphatidate phosphatase (n-C14:0) | H2O + 1,2-ditetradecanoyl-sn-glycerol 3-phosphate → Phosphate + H+ + 1,2-Diacyl-sn-glycerol ditetradecanoyl | cytosol | 3.1.3.4 | - | -
myristoyl-UDP-glucosyltransferase (monoglucosyl) | 1,2-Diacyl-sn-glycerol ditetradecanoyl + UDP-glucose → Monoglucosyl-1,2 dimyristoylglycerol + UDP | cytosol | - | - | -
myristoyl-UDP-glucosyltransferase (diglucosyl) | UDP-glucose + Monoglucosyl-1,2 dimyristoylglycerol → UDP + Diglucosyl-1,2 dimyristoylglycerol | cytosol | - | - | -
CDP-diacylglycerol synthetase (n-C14:0) | CTP + 1,2-ditetradecanoyl-sn-glycerol 3-phosphate → CDP-1,2-ditetradecanoylglycerol + PPi + H+ | cytosol | 2.7.7.41 | - | -
Phosphatidylglycerol synthase (n-C14:0) | Glycerol-3-phosphate + CDP-1,2-ditetradecanoylglycerol → CMP + Phosphatidylglycerophosphate ditetradecanoyl | cytosol | 2.7.8.5 | - | -
Teichoic acid biosynthesis | N-Acetyl-beta-D-mannosaminyl-1,4-N-acetyl-D- glucosaminyldiphosphoundecaprenol + CDPglycerol → CMP + Teichoic acid | cytosol | - | - | -
RNA transcription | 0.5 CTP + 0.5 UTP + 2 ATP + 0.5 GTP + H2O → RNA transcription + 2 ADP + 2 Phosphate + PPi | cytosol | - | - | -
ubiquinol:O2 oxidoreductase | O2 + 2 QH2 → 2 H2O + 2 Q | cytosol | 1.10.3.10, 1.10.3.11 | - | -
biotin carboxylase | Holo-[carboxylase] + ATP + H2CO3 ⇌ Carboxybiotin-carboxyl-carrier protein + ADP + Phosphate + H+ | cytosol | 6.3.4.14 | cun:Cul210932_0552 | -
Acetyl-Coa Carboxylase (Biotin-Dependent) | Acetyl-CoA + Carboxybiotin-carboxyl-carrier protein ⇌ Malonyl-CoA + Holo-[carboxylase] | cytosol | 6.4.1.2 | lfr:LC40_0226 | -

Genes: cul:CULC22_01480, metm:MSMTP_1866, orm:HTY61_05640, scl:sce8626, rgr:FZ934_05065, pcay:FRD00_14370, pbh:AAW51_1096, cul:CULC22_01542, cul:CULC22_01544, cul:CULC22_01843, lpar:FAM21731_01288, lvs:LOKVESSMR4R_02160, ain:Acin_1215, micg:GJV80_20440, ocb:CV093_18635, cul:CULC22_02346, roc:HF520_02550, pkr:AYO71_06785, cuc:CULC809_00653, dal:Dalk_2742, cue:CULC0102_0787, kst:KSMBR1_2007, cun:Cul210932_1455, ipo:Ilyop_2848, xau:Xaut_1400, brk:CWS35_01960, bbt:BBta_6984, mfol:DXT68_14260, cuc:CULC809_00187, cun:Cul210932_0527, cul:CULC22_01874, vei:Veis_0353, lagg:B0E33_10030, cmd:B841_12100, cun:Cul210932_1192, nzo:SAMEA4504057_0298, cun:Cul210932_2180, bfa:Bfae_09350, nsr:NS506_02730, cul:CULC22_00209, cun:Cul210932_1290, cun:Cul210932_0697, fmo:C4N19_00565, chu:CHU_2535, cun:Cul210932_1630, rhj:HZY79_12550, cul:CULC22_00927, ljf:FI9785_1677, cue:CULC0102_1569, cul:CULC22_00953, cul:CULC22_00952, cun:Cul210932_0552, cul:CULC22_00223, cun:Cul210932_1394, ehr:EHR_12850, lil:LA_2115, cul:CULC22_00287, dru:Desru_3401, cul:CULC22_00571, blag:BLTE_02000, lfr:LC40_0226, cun:Cul210932_1268, cun:Cul210932_1472, emg:BBD33_11400, aau:AAur_0318, stsi:A4E84_16850, cun:Cul210932_0753, cun:Cul210932_2142, cul:CULC22_00341, cun:Cul210932_1671, goh:B932_3088, mfj:MFLOJ_16850, cus:CulFRC11_0095, mro:MROS_1678, cun:Cul210932_0730